One subsystem of iRJ1321_auto (svooss/iSO1949_N_oceanica-GEM), a genome-scale metabolic model of an organism or community that the file does not name: 8 reactions and 12 genes.

- 2 H2O + Adenosine 5-triphosphate + 5-Oxoproline → L-Glutamate + H+ + Adenosine 5-diphosphate + Orthophosphate in the cytoplasm. 5-oxoprolinase (atp-hydrolysing) (EC 3.5.2.9), encoded by Naga_100002g98.
- L-Glutamate + Adenosine 5-triphosphate + L-Cysteine → H+ + Adenosine 5-diphosphate + Orthophosphate + gamma-L-Glutamyl-L-cysteine in the chloroplast. glutamate---cysteine ligase (EC 6.3.2.2), encoded by Naga_103405g1 or Naga_101017g1 or Naga_101376g2.
- Adenosine 5-triphosphate + Glycine + gamma-L-Glutamyl-L-cysteine → H+ + Adenosine 5-diphosphate + Orthophosphate + Reduced Glutathione in the chloroplast. glutathione synthase (EC 6.3.2.3), encoded by Naga_100070g27 or Naga_100038g10.
- H+ + Reduced nicotinamide adenine dinucleotide phosphate + Oxidised Glutathione → NADP+ + 2 Reduced Glutathione in the chloroplast. glutathione-disulfide reductase (EC 1.8.1.7), encoded by Naga_100338g3 or Naga_100042g7.
- Hydrogen peroxide + 2 Reduced Glutathione ⇌ 2 H2O + Oxidised Glutathione in the cytoplasm. glutathione peroxidase (EC 1.11.1.9), encoded by Naga_100027g13 or Naga_100273g3 or Naga_100005g85 or Naga_100024g56.
- H+ + Reduced nicotinamide adenine dinucleotide phosphate + Oxidised Glutathione → NADP+ + 2 Reduced Glutathione in the cytoplasm. glutathione-disulfide reductase (EC 1.8.1.7), encoded by Naga_100338g3 or Naga_100042g7.
- Hydrogen peroxide + 2 Reduced Glutathione ⇌ 2 H2O + Oxidised Glutathione in the mitochondrion. glutathione peroxidase (EC 1.11.1.9), encoded by Naga_100027g13 or Naga_100273g3 or Naga_100005g85 or Naga_100024g56.
- H+ + Reduced nicotinamide adenine dinucleotide phosphate + Oxidised Glutathione → NADP+ + 2 Reduced Glutathione in the mitochondrion. glutathione-disulfide reductase (EC 1.8.1.7), encoded by Naga_100338g3 or Naga_100042g7.

Subsystem: Metabolism of other amino acids: Glutathione metabolism